One subsystem of Generated by homology with MetaCyc database (JunGeng/Microbiota-D3), a genome-scale metabolic model of Coprococcus comes ATCC 27758: 5 reactions and 5 genes.

1. 4-hydroxy-tetrahydrodipicolinate synthase, EC 4.3.3.7
   L-aspartate 4-semialdehyde + pyruvate => (2S,4S)-4-hydroxy-2,3,4,5-tetrahydrodipicolinate + H+ + H2O  (system)
   Genes: dapA [WP_008374488.1]
   Evidence: PMID 20503968
   KEGG R10147, R02292

2. diaminopimelate epimerase, EC 5.1.1.7
   L,L-diaminopimelate <=> meso-diaminopimelate  (system)
   Genes: dapF [WP_008368501.1]
   Rhea 15396; KEGG R02735

3. diaminopimelate decarboxylase, EC 4.1.1.20
   meso-diaminopimelate + H+ => CO2 + L-lysine  (system)
   Genes: NQ556_RS06890 [WP_022220112.1]
   Rhea 15102; KEGG R00451

4. aspartate kinase;aspartokinase, EC 2.7.2.4
   ATP + L-aspartate => ADP + L-aspartyl-4-phosphate  (system)
   Genes: NQ556_RS11160 [WP_008374509.1]
   Rhea 23779; KEGG R00480

5. aspartate semialdehyde dehydrogenase;aspartate-beta-semialdehyde dehydrogenase;aspartate-semialdehyde dehydrogenase, EC 1.2.1.11
   L-aspartate 4-semialdehyde + NADP+ + phosphate <=> L-aspartyl-4-phosphate + NADPH + H+  (system)
   Genes: asd [WP_008372310.1]
   Rhea 24287; KEGG R02291

Genes: dapA, dapF, NQ556_RS06890, NQ556_RS11160, asd

Subsystem: L-lysine biosynthesis II